Amino Acid Metabolism:Cysteine and methionine metabolism in an organism or community that the file does not name
Subsystem of iCY1106_github_orig (zoey-rw/soil_microbe_GEMs), a genome-scale metabolic model of an organism or community that the file does not name. It holds 35 reactions and 31 genes.

1. cysteine synthase;O-acetylhomoserine (thiol)-lyase, EC 2.5.1.47, 2.5.1.49
   thiosulfate + reduced thioredoxin + o-acetyl-l-serine → H+ + acetate + l-cysteine + sulfite + oxidized thioredoxin  (cytoplasm)
   Genes: MA-139-75

2. Cystathionine gamma-synthase, EC 2.5.1.48
   l-cysteine + o-acetyl-l-homoserine → H+ + acetate + l-cystathionine  (cytoplasm)
   Genes: MA-162-360

3. cystathionine lyase, EC 4.4.1.8
   H2O + l-cystathionine → pyruvate + ammonia + l-homocysteine  (cytoplasm)
   Genes: MA-213-249

4. Methionine synthase, EC 2.1.1.13, 2.2.1.6
   l-homocysteine + 5-methyltetrahydrofolate → tetrahydrofolate + L-methionine  (cytoplasm)
   Genes: (MA-120-577) or (MA-090-276)

5. methionine adenosyltransferase, EC 2.5.1.6
   adenosine 5'-triphosphate + H+ + H2O + L-methionine → orthophosphate + diphosphate + s-adenosyl-l-methionine  (cytoplasm)
   Genes: (MA-213-353) or (MA-139-100)

6. adenosylmethionine decarboxylase, EC 4.1.1.50
   H+ + s-adenosyl-l-methionine ⇌ CO2 + s-adenosylmethioninamine  (cytoplasm)
   Genes: MA-184-218

7. spermidine synthase, EC 2.5.1.16
   s-adenosylmethioninamine + putrescine → H+ + spermidine + 5'-methylthioadenosine  (cytoplasm)
   Genes: MA-112-288

8. S-methyl-5-thioadenosine:phosphate S-methyl-5-thio-alpha-D-ribosyl-transferase, EC 2.4.2.28
   orthophosphate + 5'-methylthioadenosine → adenine + S-methyl-5-thio-alpha-D-ribose 1-phosphate  (cytoplasm)
   Genes: MA-090-476

9. methylthioribose-1-phosphate isomerase, EC 5.3.1.23
   S-methyl-5-thio-alpha-D-ribose 1-phosphate → H+ + 5-Methylthio-5-deoxy-D-ribulose 1-phosphate  (cytoplasm)
   Genes: MA-184-460

10. methylthioribose-1-phosphate isomerase:dehydratase, EC 4.2.1.109
   5-Methylthio-5-deoxy-D-ribulose 1-phosphate → H2O + 5-(methylthio)-2,3-dioxopentyl phosphate  (cytoplasm)
   Genes: MA-189-215

11. 5-(methylthio)-2,3-dioxopentyl-phosphate phosphohydrolase (isomerizing), EC 3.1.3.77
   H+ + H2O + 5-(methylthio)-2,3-dioxopentyl phosphate → orthophosphate + 1,2-dihydroxy-5-(methylthio)pent-1-en-3-one  (cytoplasm)
   Genes: MA-090-161

12. 1,2-dihydroxy-3-keto-5-methylthiopentene dioxygenase, EC 1.13.11.53
   oxygen + 1,2-dihydroxy-5-(methylthio)pent-1-en-3-one → 2 H+ + formate + 3-nethylthiopropionate + carbon monoxide  (cytoplasm)
   Genes: MA-153-283

13. 1,2-dihydroxy-3-keto-5-methylthiopentene dioxygenase, EC 1.13.11.54
   oxygen + 1,2-dihydroxy-5-(methylthio)pent-1-en-3-one → 2 H+ + formate + 4-nethylthio-2-oxobutanoate  (cytoplasm)
   Genes: MA-153-283

14. Transferases, EC 2.6.1.5, 2.6.1.57
   l-glutamate + 4-nethylthio-2-oxobutanoate → 2-oxoglutarate + L-methionine  (cytoplasm)
   Genes: (MA-270-196) or (MA-073-575)

15. aspartate aminotransferase, EC 2.6.1.1
   2-oxoglutarate + l-cysteine → l-glutamate + nercaptopyruvate  (cytoplasm)
   Genes: MA-189-169

16. aspartate aminotransferase, EC 2.6.1.1
   l-glutamate + 3-sulfopyruvate ⇌ 2-oxoglutarate + l-cysteate  (cytoplasm)
   Genes: MA-189-169

17. L-aspartate:2-oxoglutarate aminotransferase, EC 2.6.1.1
   2-oxoglutarate + 3-sulfino-l-alanine → l-glutamate + 3-Sulfinylpyruvate  (cytoplasm)
   Genes: MA-189-169

18. adenosylhomocysteinase, EC 3.3.1.1
   H2O + s-adenosyl-l-homocysteine ⇌ l-homocysteine + adenosine  (cytoplasm)
   Genes: (MA-090-530) or (MA-297-522)

19. Cystathionine gamma-synthase, EC 2.5.1.48
   l-cysteine + o-succinyl-l-homoserine → H+ + l-cystathionine + succinate  (cytoplasm)
   Genes: MA-162-360

20. Cystathionine gamma-synthase, EC 2.5.1.48
   H2O + o-succinyl-l-homoserine ⇌ H+ + ammonia + succinate + 2-oxobutanoate  (cytoplasm)
   Genes: MA-162-360

21. Cysteine dioxygenase, EC 1.13.11.20
   oxygen + l-cysteine → H+ + 3-sulfino-l-alanine  (cytoplasm)
   Genes: (MA-182-55) or (MA-184-136)

22. cystathionine lyase, EC 4.4.1.1, 4.4.1.8
   H2O + l-cysteine → H+ + pyruvate + ammonia + hydrogen sulfide  (cytoplasm)
   Genes: MA-334-567

23. Cystathionine gamma-synthase, EC 2.5.1.48
   hydrogen sulfide + o-succinyl-l-homoserine → l-homocysteine + succinate  (cytoplasm)
   Genes: MA-162-360

24. O-acetylhomoserine lyase, EC 2.5.1.49
   hydrogen sulfide + o-acetyl-l-homoserine → acetate + l-homocysteine  (cytoplasm)
   Genes: MA-139-75

25. homoserine O-acetyl transferase, EC 2.3.1.31
   acetyl coenzyme a + l-homoserine → CoA + o-acetyl-l-homoserine  (cytoplasm)
   Genes: (MA-067-304) or (MA-334-436) or (MA-073-279)

26. O-acetylhomoserine, EC 2.5.1.49
   o-acetyl-l-homoserine + methanethiol → H+ + acetate + L-methionine  (cytoplasm)
   Genes: MA-139-75

27. L-methionine (R)-S-oxide reductase, EC 1.8.4.14
   reduced thioredoxin + l-nethionine s-oxide → H2O + oxidized thioredoxin + L-methionine  (cytoplasm)
   Genes: MA-049-3

28. methylthioribose-1-phosphate isomerase:dehydratase, EC 5.3.1.23, 4.2.1.109
   s-nethyl-5-thio-d-ribose 1-phosphate → H2O + 5-(methylthio)-2,3-dioxopentyl phosphate  (cytoplasm)
   Genes: MA-189-215

29. cysteine synthase, EC 2.5.1.47
   thiosulfate + o-acetyl-l-serine → acetate + H+ + s-sulfo-l-cysteine  (mitochondrion)
   Genes: (MA-120-51) or (MA-173-126)

30. cysteine synthase, EC 2.5.1.47
   o-acetyl-l-serine + hydrogen sulfide → acetate + l-cysteine  (mitochondrion)
   Genes: (MA-120-51) or (MA-173-126)

31. cystathionine lyase, EC 4.4.1.1, 4.4.1.8
   H2O + l-cysteine → pyruvate + H+ + ammonia + hydrogen sulfide  (mitochondrion)
   Genes: (MA-213-249) or (MA-334-567)

32. aspartate aminotransferase, EC 2.6.1.1
   2-oxoglutarate + l-cysteine → l-glutamate + nercaptopyruvate  (mitochondrion)
   Genes: (MA-162-320) or (MA-334-14)

33. aspartate aminotransferase, EC 2.6.1.1
   l-glutamate + 3-sulfopyruvate ⇌ 2-oxoglutarate + l-cysteate  (mitochondrion)
   Genes: (MA-162-320) or (MA-334-14)

34. L-aspartate:2-oxoglutarate aminotransferase, EC 2.6.1.1
   2-oxoglutarate + 3-sulfino-l-alanine → l-glutamate + 3-Sulfinylpyruvate  (mitochondrion)
   Genes: (MA-162-320) or (MA-334-14)

35. thiosulfate/3-mercaptopyruvate sulfurtransferase, EC 2.8.1.1, 2.8.1.2
   nercaptopyruvate + sulfite → pyruvate + thiosulfate  (mitochondrion)
   Genes: MA-268-181

Genes: MA-120-51, MA-173-126, MA-139-75, MA-213-249, MA-334-567, MA-120-577, MA-090-276, MA-213-353, MA-139-100, MA-184-218, MA-112-288, MA-090-476, MA-184-460, MA-189-215, MA-090-161, MA-153-283, MA-270-196, MA-073-575, MA-090-530, MA-297-522, MA-162-360, MA-067-304, MA-334-436, MA-073-279, MA-182-55, MA-184-136, MA-162-320, MA-334-14, MA-189-169, MA-268-181, MA-049-3